One subsystem of 488.146 (emmamglass/PATHGENN), a genome-scale metabolic model of Neisseria mucosa: 5 reactions and 3 genes.
The model file names no subsystems; reactions are grouped by the subsystem or pathway that their identifiers have in BiGG, VMH, KEGG or MetaCyc, so a group may be only a fragment of its pathway.
Identifiers like xba:C7S18_18470 are KEGG genes, often of other species, which seem to stand in for this genome's matching genes.

reaction | equation | compartment | EC | gene rule | PMID
4-carboxymethylenebut-2-en-4-olide lactonohydrolase | trans-4-Carboxymethylenebut-2-en-4-olide + H2O ⇌ Maleylacetate + H+ | cytosol | 3.1.1.45 | xba:C7S18_18470 or lgl:AO203_08880 or llu:AKJ09_01258 | -
4-Carboxymethylenebut-2-en-4-olide lactonohydrolase | 4-Carboxymethylenebut-2-en-4-olide + H2O ⇌ H+ + Maleylacetate | cytosol | 3.1.1.45 | xba:C7S18_18470 or lgl:AO203_08880 or llu:AKJ09_01258 | -
4-carboxymethylenebut-2-en-4-olide lactonohydrolase | 2,5-Dichloro-carboxymethylenebut-2-en-4-olide + H2O → 2,5-Dichloro-4-oxohex-2-enedioate + H+ | cytosol | 3.1.1.45 | xba:C7S18_18470 or lgl:AO203_08880 or llu:AKJ09_01258 | -
2,3,5-trichlorodienelactone lactonohydrolase | 2,3,5-Trichlorodienelactone + H2O → 2,3,5-Trichloromaleylacetate + H+ | cytosol | 3.1.1.45 | xba:C7S18_18470 or lgl:AO203_08880 or llu:AKJ09_01258 | -
Protoanemonin lactonohydrolase | Protoanemonin + H2O ⇌ cis-Acetylacrylate + H+ | cytosol | 3.1.1.45 | xba:C7S18_18470 or lgl:AO203_08880 or llu:AKJ09_01258 | -

Genes: xba:C7S18_18470, lgl:AO203_08880, llu:AKJ09_01258

Subsystem: Chlorocyclohexane and chlorobenzene degradation